SRR9220406.asm1 (Gibbons-Lab/2021_microbiome_course_data): Phosphate and sulfur
Organism: an organism or community that the file does not name
8 reactions and 3 genes.
The model file names no subsystems; reactions are grouped by the subsystem or pathway that their identifiers have in BiGG, VMH, KEGG or MetaCyc, so a group may be only a fragment of its pathway.

reaction | equation | compartment | EC | gene rule | PMID
FDMO1: FMN dependent monooxygenase  ethanesulfonate | Ethanesulfonate + Flavin mononucleotide reduced C17H21N4O9P + O2 => Acetaldehyde + FMN C17H19N4O9P + H2O + H+ + Sulfite | cytosol | - | k141_157_125 | -
SULR_1: Sulfite reductase  NADPH2 | 3 H2O + Hydrogen sulfide + 3 NADP+ <=> 5 H+ + 3 NADPH + Sulfite | cytosol | 1.8.1.2 | k141_106_234 or k141_106_235 | -
FDMO2_1: FMN dependent monooxygenase  butanesulfonate | Butanesulfonate + Flavin mononucleotide reduced C17H21N4O9P + O2 => Butanal + FMN C17H19N4O9P + H2O + H+ + Sulfite | cytosol | - | k141_157_125 | -
FDMO3_1: FMN dependent monooxygenase  hexanesulfonate | Flavin mononucleotide reduced C17H21N4O9P + Hexanesulfonate + O2 => FMN C17H19N4O9P + H2O + H+ + Hexanal + Sulfite | cytosol | - | k141_157_125 | -
FDMO4_1: FMN dependent monooxygenase  taurine | Flavin mononucleotide reduced C17H21N4O9P + O2 + Taurine => Aminoacetaldehyde C2H5NO + FMN C17H19N4O9P + H2O + H+ + Sulfite | cytosol | - | k141_157_125 | -
FDMO5_1: FMN dependent monooxygenase  sulfoacetate | Flavin mononucleotide reduced C17H21N4O9P + O2 + Sulfoacetate => FMN C17H19N4O9P + Glyoxylate + H2O + H+ + Sulfite | cytosol | - | k141_157_125 | -
FDMO6_1: FMN dependent monooxygenase  isethionate | Flavin mononucleotide reduced C17H21N4O9P + Isethionate + O2 => FMN C17H19N4O9P + Glycolaldehyde + H2O + H+ + Sulfite | cytosol | - | k141_157_125 | -
FDMO_1: FmnRD dependent monooxygenase  methanesulfonate | Flavin mononucleotide reduced C17H21N4O9P + Methanesulfonate + O2 => Formaldehyde + FMN C17H19N4O9P + H2O + H+ + Sulfite | cytosol | - | k141_157_125 | -

Genes: k141_157_125, k141_106_234, k141_106_235